phaeogem Thalassiosira pseudonana: ergosterol biosynthesis II
Organism: Thalassiosira pseudonana
4 reactions and 7 genes.

1. sterol-c-methyltransferase (2.1.1.142-RXN)
   S-adenosyl-L-methionine + cycloartenol => S-adenosyl-L-homocysteine + cyclolaudenol + H+  (cytosol)
   Genes: THAPSDRAFT_37444

2. RXN-13883
   fungisterol + 2 a ferrocytochrome b5 + dioxygen + 2 H+ => ergosta-5,7-dienol + 2 a ferricytochrome b5 + 2 H2O  (cytosol)
   Genes: (THAPS_10850) or (THAPSDRAFT_3126) or (THAPSDRAFT_26467)

3. RXN-20445
   3 dioxygen + 4α, 14α-dimethyl ergosta-8,25(27)-dienol + 3 a reduced [NADPH-hemoprotein reductase] => 4α-methyl ergosta-8,14,25(27)-trienol + formate + 4 H2O + H+ + 3 an oxidized [NADPH-hemoprotein reductase]  (cytosol)
   Genes: THAPSDRAFT_33926

4. RXN-20446
   4α-methyl ergosta-8,14,25(27)-trienol + NADPH + H+ => 4α-methyl ergosta-8,25(27)-dienol + NADP+  (cytosol)
   Genes: (THAPSDRAFT_37430) or (THAPSDRAFT_2186)